A KEGG organism pathway
Organism: Microbacterium sp. 1.5R (Prokaryotes > Bacteria > Actinomycetota > Microbacterium)
Genes are placed on KEGG's reference pathway by orthology. The organism may not use every step.

## Genes
  BMW26_08095: hypothetical protein [K03111]
  BMW26_17160: single-stranded DNA-binding protein [K03111]
  BMW26_00015: DNA replication/repair protein RecF [K03629]
  BMW26_09890: DNA repair protein RecO [K03584]
  BMW26_12625: recombination protein RecR [K06187]
  BMW26_07200: recombinase RecA [K03553]
  BMW26_08475: DNA polymerase I [K02335; EC 2.7.7.7]
  BMW26_08785: Holliday junction DNA helicase RuvA [K03550]
  BMW26_08780: Holliday junction DNA helicase RuvB [K03551; EC 5.6.2.4]
  BMW26_08790: crossover junction endodeoxyribonuclease RuvC [K01159; EC 3.1.21.10]
  BMW26_07605: ATP-dependent DNA helicase RecG [K03655; EC 5.6.2.4]
  BMW26_10580: DNA polymerase III subunit alpha [K02337; EC 2.7.7.7]
  BMW26_00010: DNA polymerase III subunit beta [K02338; EC 2.7.7.7]
  BMW26_12630: DNA polymerase III, subunit gamma and tau [K02343; EC 2.7.7.7]
  BMW26_10005: DNA polymerase III subunit delta [K02340; EC 2.7.7.7]
  BMW26_12510: DNA polymerase III subunit delta' [K02341; EC 2.7.7.7]
  BMW26_05405: DNA polymerase III subunit epsilon [K02342; EC 2.7.7.7]
  BMW26_08210: DNA polymerase III subunit epsilon [K02342; EC 2.7.7.7]
  BMW26_08590: preprotein translocase subunit SecA [K04066; EC 5.6.2.4]

The pathway described above: Homologous recombination - Microbacterium sp. 1.5R
KEGG pathway micr03440
Class: Genetic Information Processing > Replication and repair
